Cardiolipin Biosynthesis CL(12:0/18:2(9Z,11Z)/20:0/i-21:0) (SMP0191278)

Organism: Homo sapiens
Category: Metabolite Pathway / Metabolic

Summary:
Cardiolipin (CL) is an important component of the inner mitochondrial membrane where it constitutes about 20% of the total lipid composition. It is essential for the optimal function of numerous enzymes that are involved in mitochondrial energy metabolism (Wikipedia). Cardiolipin biosynthesis occurs mainly in the mitochondria, but there also exists an alternative synthesis route for CDP-diacylglycerol that takes place in the endoplasmic reticulum. This second route may supplement this pathway. All membrane-localized enzymes are coloured dark green in the image. First, dihydroxyacetone phosphate (or glycerone phosphate) from glycolysis is used by the cytosolic enzyme glycerol-3-phosphate dehydrogenase [NAD(+)] to synthesize sn-glycerol 3-phosphate. Second, the mitochondrial outer membrane enzyme glycerol-3-phosphate acyltransferase esterifies an acyl-group to the sn-1 position of sn-glycerol 3-phosphate to form 1-acyl-sn-glycerol 3-phosphate (lysophosphatidic acid or LPA). Third, the enzyme 1-acyl-sn-glycerol-3-phosphate acyltransferase converts LPA into phosphatidic acid (PA or 1,2-diacyl-sn-glycerol 3-phosphate) by esterifying an acyl-group to the sn-2 position of the glycerol backbone. PA is then transferred to the inner mitochondrial membrane to continue cardiolipin synthesis. Fourth, magnesium-dependent phosphatidate cytidylyltransferase catalyzes the conversion of PA into CDP-diacylglycerol. Fifth, CDP-diacylglycerol--glycerol-3-phosphate 3-phosphatidyltransferase synthesizes phosphatidylglycerophosphate (PGP). Sixth, phosphatidylglycerophosphatase and protein-tyrosine phosphatase dephosphorylates PGP to form phosphatidylglycerol (PG). Last, cardiolipin synthase catalyzes the synthesis of cardiolipin by transferring a phosphatidyl group from a second CDP-diacylglycerol to PG. It requires a divalent metal cation cofactor.

References:
PMID 16678169, PMID 21173190, PMID 22409430, PMID 18238778, PMID 24549054, PMID 7772607, PMID 14702039, PMID 17974005